One subsystem of Path2Models BMID000000140557, a genome-scale metabolic model of Shewanella violacea (strain JCM 10179 / CIP 106290 / LMG 19151 / DSS12): 2 reactions and 4 genes.
The model assigns no subsystems; reactions are grouped by the KEGG pathway of their KEGG reaction, so a group may be only a fragment of its pathway. Arrows are two-way because the pipeline did not curate directions.

1. D-alanine:D-alanine ligase (ADP-forming), EC 6.3.2.4
   H(+) + D-alanyl-D-alanine + ADP + phosphate <-> 2 D-alanine zwitterion + ATP  (intracellular)
   Genes: SVI_2416 or MetaCyc_GCRO_2518_MONOMER

2. alanine racemase, EC 5.1.1.1
   D-alanine zwitterion <-> L-alanine zwitterion  (intracellular)
   Genes: SVI_0450 or MetaCyc_GCRO_459_MONOMER

Subsystem: D-Alanine metabolism